Cardiolipin Biosynthesis CL(15:1(11Z)/15:1(9Z)/16:1(11Z)/26:1(9Z)) (PW011963)

Organism: Saccharomyces cerevisiae S288C
Source: YMDB

Reactions of these enzymes among the pathway's metabolites:
1. PA(15:1(11Z)/15:1(9Z)) + Hydrogen Ion + Cytidine triphosphate => Pyrophosphate + CDP-DG(15:1(11Z)/15:1(9Z)); enzyme: Phosphatidate cytidylyltransferase (CDS1), Phosphatidate cytidylyltransferase, mitochondrial (TAM41)
2. CDP-DG(15:1(11Z)/15:1(9Z)) + Glycerol 3-phosphate => PGP(15:1(11Z)/15:1(9Z)) + Hydrogen Ion + Cytidine monophosphate; enzyme: CDP-diacylglycerol--glycerol-3-phosphate 3-phosphatidyltransferase (PGS1)
3. PGP(15:1(11Z)/15:1(9Z)) + Water => Phosphate + PG(15:1(11Z)/15:1(9Z)); enzyme: Phosphatidylglycerophosphatase GEP4, mitochondrial (GEP4)
4. PG(15:1(11Z)/15:1(9Z)) + CDP-DG(16:1(11Z)/26:1(9Z)) => Cytidine monophosphate + Hydrogen Ion + CL(15:1(11Z)/15:1(9Z)/16:1(11Z)/26:1(9Z)); enzyme: Cardiolipin synthase (CRD1)
5. CL(15:1(11Z)/15:1(9Z)/16:1(11Z)/26:1(9Z)) => 1-MLCL(0:0/16:0/16:0/16:0); enzyme: Cld1p (N1P9W4)
6. 2-MLCL(16:0/16:0/16:0/0:0) => CL(15:1(11Z)/15:1(9Z)/16:1(11Z)/26:1(9Z)); enzyme: Taz1p (N1NWI7)

Proteins:
Probable 1-acyl-sn-glycerol-3-phosphate acyltransferase (SLC1, YDL052C, P33333); Glycerol-3-phosphate O-acyltransferase 1 (GPT1, YBL011W, P32784); Glycerol-3-phosphate O-acyltransferase 2 (GPT2, YKR067W, P36148); Lysophospholipid acyltransferase (ALE1, YOR175C, Q08548); CDP-diacylglycerol--glycerol-3-phosphate 3-phosphatidyltransferase (PGS1, YCL004W, P25578); Phosphatidate cytidylyltransferase (CDS1, YBR029C, P38221); Cardiolipin synthase (CRD1, YDL142C, Q07560); Lipase 5 (TGL5, YOR081C, Q12043); Lipase 4 (TGL4, YKR089C, P36165); Phosphatidylglycerophosphatase GEP4, mitochondrial (GEP4, YHR100C, P38812); Taz1p (N1NWI7); Cld1p (N1P9W4); Mitochondrial distribution and morphology protein 35 (MDM35, YKL053C-A, O60200); Mitochondrial distribution and morphology protein 10 (MDM10, YAL010C, P18409); Maintenance of mitochondrial morphology protein 1 (MMM1, YLL006W, P41800); Mitochondrial distribution and morphology protein 34 (MDM34, YGL219C, P53083); Phosphatidate cytidylyltransferase, mitochondrial (TAM41, YGR046W, P53230); Protein UPS1, mitochondrial (UPS1, YLR193C, Q05776); Lysophosphatidic acid:oleoyl-CoA acyltransferase 1 (LOA1, YPR139C, Q06508); Mitochondrial distribution and morphology protein 12 (MDM12, YOL009C, Q92328)

Metabolites:
Coenzyme A; Glycerol 3-phosphate; Pyrophosphate; LPA(16:0/0:0); Cytidine triphosphate; Palmityl-CoA; Dihydroxyacetone phosphate; Cytidine monophosphate; NADPH; NADP; hexadec-2-enoyl-CoA; palmitoyl-CoA; hydron; water; phosphate; PA(16:0/16:1(9Z)); CL(15:1(11Z)/15:1(9Z)/16:1(11Z)/26:1(9Z)); 1-MLCL(0:0/16:0/16:0/16:0); 2-MLCL(16:0/16:0/16:0/0:0); CDP-DG(15:1(11Z)/15:1(9Z)); CDP-DG(16:1(11Z)/26:1(9Z)); PA(15:1(11Z)/15:1(9Z)); PGP(15:1(11Z)/15:1(9Z)); PG(15:1(11Z)/15:1(9Z)); Glycerone phosphate